AGORA2 Staphylococcus aureus subsp aureus ATCC BAA 39: Glycerophospholipid metabolism (part 1 of 2)
Organism: Staphylococcus aureus subsp aureus ATCC BAA 39
161 reactions and 22 genes.

1. 14-methyl-hexa-decanoyl-ACP[acyl-carrier-protein] transferase (AIHPDCOATA), EC 2.3.1.180
   14-methyl-hexa-decanoyl-ACP + CoA ⇌ acyl carrier protein + fa12coa,Anteiso-C17:0 CoA Anteisoheptadecanoyl-CoA  (cytosol)
   Genes: HMPREF0783_RS14285

2. 2-methylbutanoyl-CoA[acyl-carrier-protein] transferase (2MBCOATA), EC 2.3.1.180
   2-methylbutanoyl-CoA(4-) + acyl carrier protein ⇌ 2-methylbutanoyl-ACP,2-methylbutyryl-ACP + CoA  (cytosol)
   Genes: HMPREF0783_RS14285

3. 12-methyl-tetra-decanoyl-ACP[acyl-carrier-protein] transferase (AIPDCOATA), EC 2.3.1.180
   12-methyl-tetra-decanoyl-ACP + CoA ⇌ acyl carrier protein + fa4coa,Anteiso-C15:0 CoA Anteisopentadecanoyl-CoA  (cytosol)
   Genes: HMPREF0783_RS14285

4. 2-methylpropionyl-CoA[acyl-carrier-protein] transferase (IBCOATA), EC 2.3.1.180
   acyl carrier protein + isobutyryl-CoA(4-) ⇌ 2-methylpropionyl-ACP,isobutyryl-ACP + CoA  (cytosol)
   Genes: HMPREF0783_RS14285

5. 14-methyl-pentadecanoyl-ACP[acyl-carrier-protein] transferase (IHDCOATA), EC 2.3.1.180
   14-methyl-pentadecanoyl-ACP + CoA ⇌ acyl carrier protein + fa6coa,Iso-C16:0 CoA Isohexadecanoyl-CoA  (cytosol)
   Genes: HMPREF0783_RS14285

6. 15-methyl-hexa-decanoyl-ACP[acyl-carrier-protein] transferase (IHPDCOATA), EC 2.3.1.180
   15-methyl-hexa-decanoyl-ACP + CoA ⇌ acyl carrier protein + fa11coa, Iso-C17:0 CoA Isoheptadecanoyl-CoA  (cytosol)
   Genes: HMPREF0783_RS14285

7. 13-methyl-tetra-decanoyl-ACP[acyl-carrier-protein] transferase (IPDCOATA), EC 2.3.1.180
   13-methyl-tetra-decanoyl-ACP + CoA ⇌ acyl carrier protein + fa3coa,Iso-C15:0 CoA Isopentadecanoyl-CoA  (cytosol)
   Genes: HMPREF0783_RS14285

8. 12-methyl-tridecanoyl-ACP[acyl-carrier-protein] transferase (ITDCOATA), EC 2.3.1.180
   12-methyl-tridecanoyl-ACP + CoA ⇌ acyl carrier protein + fa1coa,Iso-C14:0 CoA Isotetradecanoyl-CoA  (cytosol)
   Genes: HMPREF0783_RS14285

9. 3-methylbutanoyl-CoA[acyl-carrier-protein] transferase (IVCOATA), EC 2.3.1.180
   acyl carrier protein + Isovaleryl-CoA ⇌ 3-methylbutanoyl-ACP,isovaleryl-ACP + CoA  (cytosol)
   Genes: HMPREF0783_RS14285

10. hexadecanoyl-ACP[acyl-carrier-protein] transferase (PMTCOATA), EC 2.3.1.180
   CoA + Palmitoyl-ACP (n-C16:0ACP) ⇌ acyl carrier protein + Palmitoyl-CoA (n-C16:0CoA)  (cytosol)
   Genes: HMPREF0783_RS14285

11. stearyl-ACP[acyl-carrier-protein] transferase (STCOATA), EC 2.3.1.180
   CoA + Octadecanoyl-ACP (n-C18:0ACP) ⇌ acyl carrier protein + Stearoyl-CoA (n-C18:0CoA)  (cytosol)
   Genes: HMPREF0783_RS14285

12. tetradecanoyl-ACP[acyl-carrier-protein] transferase (TDCOATA), EC 2.3.1.180
   CoA + Myristoyl-ACP (n-C14:0ACP) ⇌ acyl carrier protein + Tetradecanoyl-CoA (n-C14:0CoA)  (cytosol)
   Genes: HMPREF0783_RS14285

13. myristoyl-1-acylglycerol-3-phosphate O-acyltransferase (ACOAAGPAT140), EC 2.3.1.51
   1-tetradecanoyl-sn-glycerol 3-phosphate + Tetradecanoyl-CoA (n-C14:0CoA) → CoA + 1,2-ditetradecanoyl-sn-glycerol 3-phosphate  (cytosol)
   Genes: HMPREF0783_RS11650

14. CDP-diacylglycerol synthetase (n-C14:0) (DASYN140), EC 2.7.7.41
   CTP + H+ + 1,2-ditetradecanoyl-sn-glycerol 3-phosphate → CDP-1,2-ditetradecanoylglycerol + Diphosphate  (cytosol)
   Genes: HMPREF0783_RS14110

15. Phosphatidylglycerol synthase (n-C14:0) (PGSA140), EC 2.7.8.5
   CDP-1,2-ditetradecanoylglycerol + Glycerol 3-phosphate → CMP + H+ + Phosphatidylglycerophosphate (ditetradecanoyl, n-C14:0)  (cytosol)
   Genes: HMPREF0783_RS14000

16. stearoyl-1-acylglycerol-3-phosphate O-acyltransferase (ACOAAGPAT180), EC 2.3.1.51
   1-octadecanoyl-sn-glycerol 3-phosphate + Stearoyl-CoA (n-C18:0CoA) → CoA + 1,2-dioctadecanoyl-sn-glycerol 3-phosphate  (cytosol)
   Genes: HMPREF0783_RS11650

17. CDP-diacylglycerol synthetase (n-C18:0) (DASYN180), EC 2.7.7.41
   CTP + H+ + 1,2-dioctadecanoyl-sn-glycerol 3-phosphate → CDP-1,2-dioctadecanoylglycerol + Diphosphate  (cytosol)
   Genes: HMPREF0783_RS14110

18. Phosphatidylglycerol synthase (n-C18:0) (PGSA180), EC 2.7.8.5
   CDP-1,2-dioctadecanoylglycerol + Glycerol 3-phosphate → CMP + H+ + Phosphatidylglycerophosphate (dioctadecanoyl, n-C18:0)  (cytosol)
   Genes: HMPREF0783_RS14000

19. phosphatidylglycerol phosphate phosphatase (n-C18:0) (PGPP180), EC 3.1.3.27
   H2O + Phosphatidylglycerophosphate (dioctadecanoyl, n-C18:0) → Phosphatidylglycerol (dioctadecanoyl, n-C18:0) + phosphate  (cytosol)

20. stearoyl-cardiolipin synthase (CLPNS180), EC 2.7.8.-
   2 Phosphatidylglycerol (dioctadecanoyl, n-C18:0) ⇌ cardiolipin (tetraoctadecanoyl, n-C18:0) + Glycerol  (cytosol)
   Genes: HMPREF0783_RS13765 or HMPREF0783_RS04720

21. myristoyl-cardiolipin synthase (CLPNS140), EC 2.7.8.-
   2 Phosphatidylglycerol (ditetradecanoyl, n-C14:0) ⇌ cardiolipin (tetratetradecanoyl, n-C14:0) + Glycerol  (cytosol)
   Genes: HMPREF0783_RS13765 or HMPREF0783_RS04720

22. palmitoyl-cardiolipin synthase (CLPNS160), EC 2.7.8.-
   2 Phosphatidylglycerol (dihexadecanoyl, n-C16:0) ⇌ cardiolipin (tetrahexadecanoyl, n-C16:0) + Glycerol  (cytosol)
   Genes: HMPREF0783_RS04720 or HMPREF0783_RS13765

23. anteisopentadecanoyl-cardiolipin synthase (CLPNSAI15), EC 2.7.8.-
   2 Phosphatidylglycerol (12-methyl-tetradecanoyl, anteiso-C15) ⇌ cardiolipin (12-methyl-tetradecanoyl, anteiso-C15) + Glycerol  (cytosol)
   Genes: HMPREF0783_RS13765 or HMPREF0783_RS04720

24. anteisoheptadecanoyl-cardiolipin synthase (CLPNSAI17), EC 2.7.8.-
   2 Phosphatidylglycerol (14-methyl-hexadecanoyl, anteiso-C17) ⇌ cardiolipin (14-methyl-hexadecanoyl, anteiso-C17) + Glycerol  (cytosol)
   Genes: HMPREF0783_RS04720 or HMPREF0783_RS13765

25. isotetradecanoyl-cardiolipin synthase (CLPNSI14), EC 2.7.8.-
   2 Phosphatidylglycerol (12-methyltridecanoyl, iso-C14) ⇌ cardiolipin (12-methyl-tridecanoyl, iso-C14) + Glycerol  (cytosol)
   Genes: HMPREF0783_RS04720 or HMPREF0783_RS13765

26. isopentadecanoyl-cardiolipin synthase (CLPNSI15), EC 2.7.8.-
   2 Phosphatidylglycerol (13-methyltetradecanoyl, iso-C15) ⇌ cardiolipin (13-methyl-tetradecanoyl, iso-C15) + Glycerol  (cytosol)
   Genes: HMPREF0783_RS13765 or HMPREF0783_RS04720

27. isohexadecanoyl-cardiolipin synthase (CLPNSI16), EC 2.7.8.-
   2 Phosphatidylglycerol (14-methylpentadecanoyl, iso-C16) ⇌ cardiolipin (14-methyl-pentadecanoyl, iso-C16) + Glycerol  (cytosol)
   Genes: HMPREF0783_RS04720 or HMPREF0783_RS13765

28. isoheptadecanoyl-cardiolipin synthase (CLPNSI17), EC 2.7.8.-
   2 Phosphatidylglycerol (15-methyl-hexadecanoyl, iso-C17) ⇌ cardiolipin (15-methyl-hexadecanoyl, iso-C17) + Glycerol  (cytosol)
   Genes: HMPREF0783_RS13765 or HMPREF0783_RS04720

29. Glycerol Kinase (GLYK), EC 2.7.1.30
   ATP + Glycerol → ADP + Glycerol 3-phosphate + H+  (cytosol)
   Genes: HMPREF0783_RS13920

30. glycerol-3-phosphate acyltransferase (C12:0) (G3PAT120), EC 2.3.1.15
   Dodecanoyl-ACP (n-C12:0ACP) + Glycerol 3-phosphate → 1-acyl-sn-glycerol 3-phosphate(2-) + acyl carrier protein  (cytosol)
   Genes: HMPREF0783_RS13585 and HMPREF0783_RS14290

31. 1-tetradecanoyl-sn-glycerol 3-phosphate O-acyltransferase (n-C12:0) (AGPAT120), EC 2.3.1.51
   1-acyl-sn-glycerol 3-phosphate(2-) + Dodecanoyl-ACP (n-C12:0ACP) → acyl carrier protein + 1,2-didodecanoyl-sn-glycerol 3-phosphate  (cytosol)
   Genes: HMPREF0783_RS11650

32. CDP-diacylglycerol synthetase (n-C12:0) (DASYN120), EC 2.7.7.41
   CTP + H+ + 1,2-didodecanoyl-sn-glycerol 3-phosphate → CDP-1,2-didodecanoylglycerol + Diphosphate  (cytosol)
   Genes: HMPREF0783_RS14110

33. Phosphatidylglycerol synthase (n-C12:0) (PGSA120), EC 2.7.8.5
   CDP-1,2-didodecanoylglycerol + Glycerol 3-phosphate → CMP + H+ + Phosphatidylglycerophosphate (didodecanoyl, n-C12:0)  (cytosol)
   Genes: HMPREF0783_RS14000

34. Lysophospholipase L1 (2-acylglycerophosphotidate, n-C12:0) (LPLIPAL1A120), EC 3.1.1.5
   1-acyl-sn-glycerol 3-phosphate(2-) + H2O → laurate + Glycerol 3-phosphate + H+  (cytosol)
   Genes: HMPREF0783_RS11455 or HMPREF0783_RS13910

35. glycerol-3-phosphate acyltransferase (C14:0) (G3PAT140), EC 2.3.1.15
   Glycerol 3-phosphate + Myristoyl-ACP (n-C14:0ACP) → 1-tetradecanoyl-sn-glycerol 3-phosphate + acyl carrier protein  (cytosol)
   Genes: HMPREF0783_RS13585 and HMPREF0783_RS14290

36. 1-tetradecanoyl-sn-glycerol 3-phosphate O-acyltransferase (n-C14:0) (AGPAT140), EC 2.3.1.51
   1-tetradecanoyl-sn-glycerol 3-phosphate + Myristoyl-ACP (n-C14:0ACP) → acyl carrier protein + 1,2-ditetradecanoyl-sn-glycerol 3-phosphate  (cytosol)
   Genes: HMPREF0783_RS11650

37. Lysophospholipase L1 (2-acylglycerophosphotidate, n-C14:0) (LPLIPAL1A140), EC 3.1.1.5
   1-tetradecanoyl-sn-glycerol 3-phosphate + H2O → Glycerol 3-phosphate + H+ + tetradecanoate (n-C14:0)  (cytosol)
   Genes: HMPREF0783_RS13910 or HMPREF0783_RS11455

38. glycerol-3-phosphate acyltransferase (C14:1) (G3PAT141), EC 2.3.1.15
   Glycerol 3-phosphate + cis-tetradec-7-enoyl-[acyl-carrier protein] (n-C14:1) → 1-tetradec-7-enoyl-sn-glycerol 3-phosphate + acyl carrier protein  (cytosol)
   Genes: HMPREF0783_RS14290 and HMPREF0783_RS13585

39. 1-tetradec-7-enoyl-sn-glycerol 3-phosphate O-acyltransferase (n-C14:1) (AGPAT141), EC 2.3.1.51
   1-tetradec-7-enoyl-sn-glycerol 3-phosphate + cis-tetradec-7-enoyl-[acyl-carrier protein] (n-C14:1) → acyl carrier protein + 1,2-ditetradec-7-enoyl-sn-glycerol 3-phosphate  (cytosol)
   Genes: HMPREF0783_RS11650

40. CDP-diacylglycerol synthetase (n-C14:1) (DASYN141), EC 2.7.7.41
   CTP + H+ + 1,2-ditetradec-7-enoyl-sn-glycerol 3-phosphate → CDP-1,2-ditetradec-7-enoylglycerol + Diphosphate  (cytosol)
   Genes: HMPREF0783_RS14110

41. Phosphatidylglycerol synthase (n-C14:1) (PGSA141), EC 2.7.8.5
   CDP-1,2-ditetradec-7-enoylglycerol + Glycerol 3-phosphate → CMP + H+ + Phosphatidylglycerophosphate (ditetradec-7-enoyl, n-C14:1)  (cytosol)
   Genes: HMPREF0783_RS14000

42. Lysophospholipase L1 (2-acylglycerophosphotidate, n-C14:1) (LPLIPAL1A141), EC 3.1.1.5
   1-tetradec-7-enoyl-sn-glycerol 3-phosphate + H2O → Glycerol 3-phosphate + H+ + tetradecenoate (n-C14:1)  (cytosol)
   Genes: HMPREF0783_RS13910 or HMPREF0783_RS11455

43. glycerol-3-phosphate acyltransferase (C16:0) (G3PAT160), EC 2.3.1.15
   Glycerol 3-phosphate + Palmitoyl-ACP (n-C16:0ACP) → 1-hexadecanoyl-sn-glycerol 3-phosphate + acyl carrier protein  (cytosol)
   Genes: HMPREF0783_RS14290 and HMPREF0783_RS13585

44. palmitoyl-1-acylglycerol-3-phosphate O-acyltransferase (ACOAAGPAT160), EC 2.3.1.51
   1-hexadecanoyl-sn-glycerol 3-phosphate + Palmitoyl-CoA (n-C16:0CoA) → CoA + 1,2-dihexadecanoyl-sn-glycerol 3-phosphate  (cytosol)
   Genes: HMPREF0783_RS11650

45. CDP-diacylglycerol synthetase (n-C16:0) (DASYN160), EC 2.7.7.41
   CTP + H+ + 1,2-dihexadecanoyl-sn-glycerol 3-phosphate → CDP-1,2-dihexadecanoylglycerol + Diphosphate  (cytosol)
   Genes: HMPREF0783_RS14110

46. Phosphatidylglycerol synthase (n-C16:0) (PGSA160), EC 2.7.8.5
   CDP-1,2-dihexadecanoylglycerol + Glycerol 3-phosphate → CMP + H+ + Phosphatidylglycerophosphate (dihexadecanoyl, n-C16:0)  (cytosol)
   Genes: HMPREF0783_RS14000

47. 1-hexadecanoyl-sn-glycerol 3-phosphate O-acyltransferase (n-C16:0) (AGPAT160), EC 2.3.1.51
   1-hexadecanoyl-sn-glycerol 3-phosphate + Palmitoyl-ACP (n-C16:0ACP) → acyl carrier protein + 1,2-dihexadecanoyl-sn-glycerol 3-phosphate  (cytosol)
   Genes: HMPREF0783_RS11650

48. Lysophospholipase L1 (2-acylglycerophosphotidate, n-C16:0) (LPLIPAL1A160), EC 3.1.1.5
   1-hexadecanoyl-sn-glycerol 3-phosphate + H2O → Glycerol 3-phosphate + H+ + Hexadecanoate (n-C16:0)  (cytosol)
   Genes: HMPREF0783_RS11455 or HMPREF0783_RS13910

49. glycerol-3-phosphate acyltransferase (C16:1) (G3PAT161), EC 2.3.1.15
   Glycerol 3-phosphate + cis-hexadec-9-enoyl-[acyl-carrier protein] (n-C16:1) → 1-hexadec-9-enoyl-sn-glycerol 3-phosphate + acyl carrier protein  (cytosol)
   Genes: HMPREF0783_RS13585 and HMPREF0783_RS14290

50. 1-hexadec-7-enoyl-sn-glycerol 3-phosphate O-acyltransferase (n-C16:1) (AGPAT161), EC 2.3.1.51
   1-hexadec-9-enoyl-sn-glycerol 3-phosphate + cis-hexadec-9-enoyl-[acyl-carrier protein] (n-C16:1) → acyl carrier protein + 1,2-dihexadec-9-enoyl-sn-glycerol 3-phosphate  (cytosol)
   Genes: HMPREF0783_RS11650

51. CDP-diacylglycerol synthetase (n-C16:1) (DASYN161), EC 2.7.7.41
   CTP + H+ + 1,2-dihexadec-9-enoyl-sn-glycerol 3-phosphate → CDP-1,2-dihexadec-9-enoylglycerol + Diphosphate  (cytosol)
   Genes: HMPREF0783_RS14110

52. Phosphatidylglycerol synthase (n-C16:1) (PGSA161), EC 2.7.8.5
   CDP-1,2-dihexadec-9-enoylglycerol + Glycerol 3-phosphate → CMP + H+ + Phosphatidylglycerophosphate (dihexadec-9-enoyl, n-C16:1)  (cytosol)
   Genes: HMPREF0783_RS14000

53. Lysophospholipase L1 (2-acylglycerophosphotidate, n-C16:1) (LPLIPAL1A161), EC 3.1.1.5
   1-hexadec-9-enoyl-sn-glycerol 3-phosphate + H2O → Glycerol 3-phosphate + H+ + Hexadecenoate (n-C16:1)  (cytosol)
   Genes: HMPREF0783_RS11455 or HMPREF0783_RS13910

54. glycerol-3-phosphate acyltransferase (C18:0) (G3PAT180), EC 2.3.1.15
   Glycerol 3-phosphate + Octadecanoyl-ACP (n-C18:0ACP) → 1-octadecanoyl-sn-glycerol 3-phosphate + acyl carrier protein  (cytosol)
   Genes: HMPREF0783_RS13585 and HMPREF0783_RS14290

55. 1-octadecanoyl-sn-glycerol 3-phosphate O-acyltransferase (n-C18:0) (AGPAT180), EC 2.3.1.51
   1-octadecanoyl-sn-glycerol 3-phosphate + Octadecanoyl-ACP (n-C18:0ACP) → acyl carrier protein + 1,2-dioctadecanoyl-sn-glycerol 3-phosphate  (cytosol)
   Genes: HMPREF0783_RS11650

56. Phosphatidate phosphatase (n-C18:0) (PAPA180), EC 3.1.3.4
   H2O + 1,2-dioctadecanoyl-sn-glycerol 3-phosphate → 1,2-Diacyl-sn-glycerol (dioctadecanoyl, n-C18:0) + phosphate  (cytosol)

57. diacylglycerol kinase (n-C18:0) (DAGK180), EC 2.7.1.107
   1,2-Diacyl-sn-glycerol (dioctadecanoyl, n-C18:0) + ATP → ADP + H+ + 1,2-dioctadecanoyl-sn-glycerol 3-phosphate  (cytosol)
   Genes: HMPREF0783_RS12440

58. Lysophospholipase L1 (2-acylglycerophosphotidate, n-C18:0) (LPLIPAL1A180), EC 3.1.1.5
   1-octadecanoyl-sn-glycerol 3-phosphate + H2O → Glycerol 3-phosphate + H+ + octadecanoate (n-C18:0)  (cytosol)
   Genes: HMPREF0783_RS11455 or HMPREF0783_RS13910

59. glycerol-3-phosphate acyltransferase (C18:1) (G3PAT181), EC 2.3.1.15
   Glycerol 3-phosphate + cis-octadec-11-enoyl-[acyl-carrier protein] (n-C18:1) → 1-octadec-11-enoyl-sn-glycerol 3-phosphate + acyl carrier protein  (cytosol)
   Genes: HMPREF0783_RS13585 and HMPREF0783_RS14290

60. 1-octadec-7-enoyl-sn-glycerol 3-phosphate O-acyltransferase (n-C18:1) (AGPAT181), EC 2.3.1.51
   1-octadec-11-enoyl-sn-glycerol 3-phosphate + cis-octadec-11-enoyl-[acyl-carrier protein] (n-C18:1) → acyl carrier protein + 1,2-dioctadec-11-enoyl-sn-glycerol 3-phosphate  (cytosol)
   Genes: HMPREF0783_RS11650

61. CDP-diacylglycerol synthetase (n-C18:1) (DASYN181), EC 2.7.7.41
   CTP + H+ + 1,2-dioctadec-11-enoyl-sn-glycerol 3-phosphate → CDP-1,2-dioctadec-11-enoylglycerol + Diphosphate  (cytosol)
   Genes: HMPREF0783_RS14110

62. Phosphatidylglycerol synthase (n-C18:1) (PGSA181), EC 2.7.8.5
   CDP-1,2-dioctadec-11-enoylglycerol + Glycerol 3-phosphate → CMP + H+ + Phosphatidylglycerophosphate (dioctadec-11-enoyl, n-C18:1)  (cytosol)
   Genes: HMPREF0783_RS14000

63. Lysophospholipase L1 (2-acylglycerophosphotidate, n-C18:1) (LPLIPAL1A181), EC 3.1.1.5
   1-octadec-11-enoyl-sn-glycerol 3-phosphate + H2O → Glycerol 3-phosphate + H+ + octadecenoate (n-C18:1)  (cytosol)
   Genes: HMPREF0783_RS13910 or HMPREF0783_RS11455

64. anteisopentadecanoyl-glycerol-3-phosphate O-acyltransferase (G3PATAI15), EC 2.3.1.15
   fa4coa,Anteiso-C15:0 CoA Anteisopentadecanoyl-CoA + Glycerol 3-phosphate + H+ → 1-anteisopentadecanoyl-sn-glycerol 3-phosphate (12-methyl-tetradecanoyl, anteiso-C15) + CoA  (cytosol)
   Genes: HMPREF0783_RS14290 and HMPREF0783_RS13585

65. anteisopentadecanoyl-1-acylglycerol-3-phosphate O-acyltransferase (ACOAAGPATAI15), EC 2.3.1.51
   1-anteisopentadecanoyl-sn-glycerol 3-phosphate (12-methyl-tetradecanoyl, anteiso-C15) + fa4coa,Anteiso-C15:0 CoA Anteisopentadecanoyl-CoA → CoA + H+ + 1,2-dianteisopentadecanoyl-sn-glycerol 3-phosphate (12-methyl-tetradecanoyl, anteiso-C15)  (cytosol)
   Genes: HMPREF0783_RS11650

66. anteisopentadecanoyl-phosphatidate cytidylyltransferase (DASYNAI15), EC 2.7.7.41
   CTP + H+ + 1,2-dianteisopentadecanoyl-sn-glycerol 3-phosphate (12-methyl-tetradecanoyl, anteiso-C15) → CDP-1,2-dianteisopentadecanoylglycerol (12-methyl-tetradecanoyl, anteiso-C15) + Diphosphate  (cytosol)
   Genes: HMPREF0783_RS14110

67. anteisopentadecanoyl-CDPdiacylglycerolsn-glycerol-3-phosphate 3-phosphatidyltransferase (PGSAAI15), EC 2.7.8.5
   CDP-1,2-dianteisopentadecanoylglycerol (12-methyl-tetradecanoyl, anteiso-C15) + Glycerol 3-phosphate → CMP + H+ + Phosphatidylglycerophosphate (12-methyl-tetradecanoyl, anteiso-C15)  (cytosol)
   Genes: HMPREF0783_RS14000

68. anteisoheptadecanoyl-glycerol-3-phosphate O-acyltransferase (G3PATAI17), EC 2.3.1.15
   fa12coa,Anteiso-C17:0 CoA Anteisoheptadecanoyl-CoA + Glycerol 3-phosphate → 1-anteisoheptadecanoyl-sn-glycerol 3-phosphate (14-methyl-hexadecanoyl, anteiso-C17) + CoA  (cytosol)
   Genes: HMPREF0783_RS14290 and HMPREF0783_RS13585

69. anteisoheptadecanoyl-1-acylglycerol-3-phosphate O-acyltransferase (ACOAAGPATAI17), EC 2.3.1.51
   1-anteisoheptadecanoyl-sn-glycerol 3-phosphate (14-methyl-hexadecanoyl, anteiso-C17) + fa12coa,Anteiso-C17:0 CoA Anteisoheptadecanoyl-CoA → CoA + 1,2-dianteisoheptadecanoyl-sn-glycerol 3-phosphate (14-methyl-hexadecanoyl, anteiso-C17)  (cytosol)
   Genes: HMPREF0783_RS11650

70. anteisoheptadecanoyl-phosphatidate cytidylyltransferase (DASYNAI17), EC 2.7.7.41
   CTP + H+ + 1,2-dianteisoheptadecanoyl-sn-glycerol 3-phosphate (14-methyl-hexadecanoyl, anteiso-C17) → CDP-1,2-dianteisoheptadecanoylglycerol (14-methyl-hexadecanoyl, anteiso-C17) + Diphosphate  (cytosol)
   Genes: HMPREF0783_RS14110

71. anteisoheptadecanoyl-CDPdiacylglycerolsn-glycerol-3-phosphate 3-phosphatidyltransferase (PGSAAI17), EC 2.7.8.5
   CDP-1,2-dianteisoheptadecanoylglycerol (14-methyl-hexadecanoyl, anteiso-C17) + Glycerol 3-phosphate → CMP + H+ + Phosphatidylglycerophosphate (14-methyl-hexadecanoyl, anteiso-C17)  (cytosol)
   Genes: HMPREF0783_RS14000

72. anteisoheptadecanoyl-Phosphatidylglycerophosphate phosphohydrolase (PGPPAI17), EC 3.1.3.27
   H2O + Phosphatidylglycerophosphate (14-methyl-hexadecanoyl, anteiso-C17) → Phosphatidylglycerol (14-methyl-hexadecanoyl, anteiso-C17) + phosphate  (cytosol)

73. anteisoheptadecanoyl-CDPdiacylglycerol-serine O-phosphatidyltransferase (PSSAAI17), EC 2.7.8.8
   CDP-1,2-dianteisoheptadecanoylglycerol (14-methyl-hexadecanoyl, anteiso-C17) + L-serine → CMP + H+ + Phosphatidylserine (14-methyl-hexadecanoyl, anteiso-C17)  (cytosol)

74. anteisoheptadecanoyl-phosphatidylserine decarboxylase (PSDAI17), EC 4.1.1.65
   H+ + Phosphatidylserine (14-methyl-hexadecanoyl, anteiso-C17) → CO2 + Phosphatidylethanolamine (14-methyl-hexadecanoyl, anteiso-C17)  (cytosol)

75. anteisoheptadecanoyl-phosphatidic acid phosphatase (PAAI17P), EC 3.1.3.4
   H2O + 1,2-dianteisoheptadecanoyl-sn-glycerol 3-phosphate (14-methyl-hexadecanoyl, anteiso-C17) → 1,2-Dianteisoheptadecanoyl-sn-glycerol + phosphate  (cytosol)

76. anteisoheptadecanoyl-UDP-glucosyltransferase (monoglucosyl) (AIHDUDPMG)
   1,2-Dianteisoheptadecanoyl-sn-glycerol + UDPglucose ⇌ H+ + Monoglucosyl-1,2 dianteisoheptadecanoylglycerol + UDP  (cytosol)
   Genes: HMPREF0783_RS15420

77. anteisoheptadecanoyl-UDP-glucosyltransferase (diglucosyl) (AIHDUPDG)
   Monoglucosyl-1,2 dianteisoheptadecanoylglycerol + UDPglucose ⇌ Diglucosyl-1,2 dianteisoheptadecanoylglycerol + H+ + UDP  (cytosol)
   Genes: HMPREF0783_RS15420

78. anteisoheptadecanoyl-Diacylglycerol kinase (IAHDGK), EC 2.7.1.107
   1,2-Dianteisoheptadecanoyl-sn-glycerol + ATP → ADP + H+ + 1,2-dianteisoheptadecanoyl-sn-glycerol 3-phosphate (14-methyl-hexadecanoyl, anteiso-C17)  (cytosol)
   Genes: HMPREF0783_RS12440

79. isotetradecanoyl-glycerol-3-phosphate O-acyltransferase (G3PATI14), EC 2.3.1.15
   Glycerol 3-phosphate + H+ + fa1coa,Iso-C14:0 CoA Isotetradecanoyl-CoA → 1-isotetradecanoyl-sn-glycerol 3-phosphate (12-methyl-tridecanoyl, iso-C14) + CoA  (cytosol)
   Genes: HMPREF0783_RS13585 and HMPREF0783_RS14290

80. isotetradecanoyl-1-acylglycerol-3-phosphate O-acyltransferase (ACOAAGPATI14), EC 2.3.1.51
   1-isotetradecanoyl-sn-glycerol 3-phosphate (12-methyl-tridecanoyl, iso-C14) + fa1coa,Iso-C14:0 CoA Isotetradecanoyl-CoA → CoA + H+ + 1,2-diisotetradecanoyl-sn-glycerol 3-phosphate (12-methyl-tridecanoyl, iso-C14)  (cytosol)
   Genes: HMPREF0783_RS11650

81. isotetradecanoyl-phosphatidate cytidylyltransferase (DASYNI14), EC 2.7.7.41
   CTP + H+ + 1,2-diisotetradecanoyl-sn-glycerol 3-phosphate (12-methyl-tridecanoyl, iso-C14) → CDP-1,2-diisotetradecanoylglycerol (12-methyl-tridecanoyl, iso-C14) + Diphosphate  (cytosol)
   Genes: HMPREF0783_RS14110